Generic genome-scale metabolic model of Homo sapiens (WalhoutLab/eFPA): Vitamin A metabolism
Organism: Homo sapiens
12 reactions and 8 genes.

- PC-LD pool + retinol → 2-lysolecithin pool + retinyl-ester in the cytosol. Lecithin Retinol Acyltransferase, encoded by LRAT. PMID 14596594, 1503811, 15474300.
- 11-cis-retinol + PC-LD pool → 2-lysolecithin pool + retinyl-ester in the cytosol. Lecithin Retinol Acyltransferase (11-Cis) (EC 1.14.14.1), no gene assigned. PMID 1503811.
- 9-cis-retinol + PC-LD pool → 2-lysolecithin pool + Fatty Acid 9-Cis-Retinol in the cytosol. Lecithin Retinol Acyltransferase (9-Cis) (EC 5.4.99.7), no gene assigned. PMID 1503811.
- 9-cis-retinol + NADP+ → 9-cis-retinal + H+ + NADPH in the cytosol. Retinol Dehydrogenase (9-Cis, NADPH) (EC 1.1.1.105), encoded by RDH11 or RDH8 or RDH12 or RDH13 or SDR16C5 or RDH14. PMID 12226107, 12372410, 12435598, 1503811, 15258582, 15322982.
- 9-cis-retinal + H+ + NADPH + O2 → 4-OH-retinal + H2O + NADP+ in the cytosol. RE1906 (EC 2.5.1.18), no gene assigned. PMID 9647871.
- 11-cis-retinal + H+ + NADPH + O2 → 4-OH-9-cis-retinal + H2O + NADP+ in the cytosol. RE1905 (EC 2.5.1.18), no gene assigned. PMID 9647871.
- UDP-glucuronate + Rac-5,6-Epoxy-Retinoate → rac-5,6-epoxy-retinoyl-beta-D-glucuronide + UDP in the cytosol. Glucuronosyltransferase (EC 2.4.1.17), encoded by UGT1A1. PMID 10702251.
- H2O + 2 NAD+ + Vitamin A2 ⇌ 3 H+ + 2 NADH + All-Trans-3,4-Didehydroretinoate in the cytosol. RE2152 (EC 1.14.99.1), no gene assigned. PMID 9647871.
- N-retinylidene-N-retinylethanolamine ⇌ Iso-A2E(9-Cis) in the cytosol. RE2202, no gene assigned. PMID 10852960, 11756445.
- N-retinylidene-N-retinylethanolamine ⇌ Iso-A2E(11-Cis) in the cytosol. RE2203, no gene assigned. PMID 10852960, 11756445.
- 13,14-Epoxy-Retinol ⇌ 14-Hydroxy-4,14-Retro-Retinol in the cytosol. RE2250 (EC 2.1.1.6), no gene assigned. PMID 9647871.
- H2O + 13,14-Epoxy-Retinol ⇌ 13,14-Dihydroxy-Retinol in the cytosol. RE2452, no gene assigned. PMID 7642543.

Genes: LRAT, RDH11, RDH8, RDH12, RDH13, SDR16C5, RDH14, UGT1A1